Reactions with no subsystem in Ligilactobacillus salivarius (part 2 of 2)
Subsystem of Lactobacillus salivarius strain NCIMB702343 (Tjmoutinho/Lactobacillus), a genome-scale metabolic model of Ligilactobacillus salivarius. It holds 273 reactions and 202 genes.

139. ADP:D-fructose-6-phosphate 1-phosphotransferase (rxn04043_c), EC 2.7.1.146
   ADP + D-fructose-6-phosphate ⇌ AMP + 2 H+ + D-fructose-1,6-bisphosphate  (cytosol)
   Genes: 1624__SBML_DOT-SBML_DOT__peg_._1401

140. CTP:D-fructose-6-phosphate 1-phosphotransferase (rxn00554_c), EC 2.7.1.11
   CTP + D-fructose-6-phosphate ⇌ H+ + CDP + D-fructose-1,6-bisphosphate  (cytosol)
   Genes: 1624__SBML_DOT-SBML_DOT__peg_._1296 or 1624__SBML_DOT-SBML_DOT__peg_._386

141. D-Mannitol-1-phosphate:NAD+ 5-oxidoreductase (rxn00546_c), EC 1.1.1.17
   NAD + D-mannitol-1-phosphate ⇌ NADH + H+ + D-fructose-6-phosphate  (cytosol)
   Genes: 1624__SBML_DOT-SBML_DOT__peg_._1266 or 1624__SBML_DOT-SBML_DOT__peg_._1266

142. D-mannose-6-phosphate aldose-ketose-isomerase (rxn00559_c), EC 5.3.1.8
   D-mannose-6-phosphate ⇌ D-fructose-6-phosphate  (cytosol)
   Genes: 1624__SBML_DOT-SBML_DOT__peg_._1260

143. D-glucose-6-phosphate aldose-ketose-isomerase (rxn00558_c), EC 5.3.1.9
   D-glucose-6-phosphate ⇌ D-fructose-6-phosphate  (cytosol)
   Genes: 1624__SBML_DOT-SBML_DOT__peg_._501

144. Gal-beta1->3GalNAc-beta1->4Gal-beta1->4Glc-beta1->1'Cer galactohydrolase (rxn03462_c), EC 3.2.1.23
   H2O + GA1 ⇌ Galactose + GA2  (cytosol)
   Genes: 1624__SBML_DOT-SBML_DOT__peg_._35

145. ATP:nucleoside-phosphate phosphotransferase (rxn05814_c), EC 2.7.4.4
   ATP + Nucleoside phosphate ⇌ ADP + NDP  (cytosol)
   Genes: 1624__SBML_DOT-SBML_DOT__peg_._295

146. myristoyl-lipoteichoic acid synthesis (n=24), unlinked, D-alanine substituted (rxn10317_c)
   24 ATP + 24 D-Alanine + Myristoyllipoteichoic acid (n=24), linked, unsubstituted → 24 PPi + 24 AMP + 50 H+ + Myristoyllipoteichoic acid (n=24), linked, D-alanine substituted  (cytosol)
   Genes: 1624__SBML_DOT-SBML_DOT__peg_._140

147. L-Serine hydro-lyase (adding homocysteine) (rxn00953_c), EC 4.2.1.22
   L-Serine + Homocysteine ⇌ H2O + Cystathionine  (cytosol)
   Genes: 1624__SBML_DOT-SBML_DOT__peg_._1051 or 1624__SBML_DOT-SBML_DOT__peg_._1051

148. diacylglycerol kinase (n-C14:1) (rxn08296_c), EC 2.7.1.107
   ATP + 1,2-Diacyl-sn-glycerol ditetradec-7-enoyl ⇌ ADP + 1,2-ditetradec-7-enoyl-sn-glycerol 3-phosphate  (cytosol)
   Genes: 1624__SBML_DOT-SBML_DOT__peg_._147

149. CDP-diacylglycerol synthetase (n-C14:1) (rxn08308_c), EC 2.7.7.41
   CTP + 1,2-ditetradec-7-enoyl-sn-glycerol 3-phosphate ⇌ PPi + H+ + CDP-1,2-ditetradec-7-enoylglycerol  (cytosol)
   Genes: 1624__SBML_DOT-SBML_DOT__peg_._339

150. O3-acetyl-L-serine:thiosulfate 2-amino-2-carboxyethyltransferase (reducing, L-cysteine-forming) (rxn05733_c), EC 2.5.1.47, 2.5.1.49
   H2S2O3 + O-Acetyl-L-serine + trdrd → Acetate + H+ + Sulfite + L-Cysteine + trdox  (cytosol)
   Genes: 1624__SBML_DOT-SBML_DOT__peg_._1367

151. thiomorpholine-3-carboxylate:NADP+ 5,6-oxidoreductase (rxn03015_c), EC 1.5.1.25
   NADP + Thiomorpholine 3-carboxylate ⇌ NADPH + H+ + 3,4-Dehydrothiomorpholine-3-carboxylate  (cytosol)
   Genes: 1624__SBML_DOT-SBML_DOT__peg_._1148

152. thiomorpholine-3-carboxylate:NAD+ 5,6-oxidoreductase (rxn03014_c), EC 1.5.1.25
   NAD + Thiomorpholine 3-carboxylate ⇌ NADH + H+ + 3,4-Dehydrothiomorpholine-3-carboxylate  (cytosol)
   Genes: 1624__SBML_DOT-SBML_DOT__peg_._1148

153. quinone reductase (rxn08976_c), EC 1.6.5.2, 1.6.5.3
   NADH + H+ + 2-Demethylmenaquinone 8 → NAD + 2-Demethylmenaquinol 8  (cytosol)
   Genes: 1624__SBML_DOT-SBML_DOT__peg_._1442 or 1624__SBML_DOT-SBML_DOT__peg_._1718 or 1624__SBML_DOT-SBML_DOT__peg_._604

154. rxn03185 (rxn03185_c), EC 2.4.99.8
   CMP-N-acetylneuraminate + GD1a ⇌ CMP + H+ + GT1b  (cytosol)
   Genes: 1624__SBML_DOT-SBML_DOT__peg_._367

155. rxn02687 (rxn02687_c), EC 1.1.1.379, 1.2.1.-
   NAD + (R)-Mandelate ⇌ NADH + H+ + Benzoylformate  (cytosol)
   Genes: 1624__SBML_DOT-SBML_DOT__peg_._1839

156. ATP:sedoheptulose 1-phosphotransferase (rxn02703_c), EC 2.7.1.3
   ATP + Volemulose ⇌ ADP + Sedoheptulose 1-phosphate  (cytosol)
   Genes: 1624__SBML_DOT-SBML_DOT__peg_._1183

157. reduced-riboflavin:NAD+ oxidoreductase (rxn08521_c), EC 1.5.1.30, 1.5.1.41
   NADH + 2 H+ + Riboflavin ⇌ NAD + Reduced riboflavin  (cytosol)
   Genes: 1624__SBML_DOT-SBML_DOT__peg_._370

158. 2-Acetolactate carboxy-lyase (rxn02113_c), EC 4.1.1.5
   H+ + ALCTT → CO2 + ACTN  (cytosol)
   Genes: 1624__SBML_DOT-SBML_DOT__peg_._1764

159. NAD kinase (dTTP) (rxn10060_c), EC 2.7.1.23
   NAD + TTP ⇌ NADP + H+ + dTDP  (cytosol)
   Genes: 1624__SBML_DOT-SBML_DOT__peg_._870

160. methionyl aminopeptidase (rxn12638_c)
   H2O + gly-pro-L → Glycine + L-Proline  (cytosol)
   Genes: 1624__SBML_DOT-SBML_DOT__peg_._835 or 1624__SBML_DOT-SBML_DOT__peg_._662

161. lactate oxidation (rxn08792_c), EC 1.1.2.3
   L-Lactate + Ubiquinone-8 → Pyruvate + Ubiquinol-8  (cytosol)
   Genes: 1624__SBML_DOT-SBML_DOT__peg_._1246 or 1624__SBML_DOT-SBML_DOT__peg_._253 or 1624__SBML_DOT-SBML_DOT__peg_._973

162. 2-Acetolactate pyruvate-lyase (carboxylating) (rxn02185_c), EC 2.2.1.6
   TPP + ALCTT ⇌ Pyruvate + 2-Hydroxyethyl-ThPP  (cytosol)
   Genes: 1624__SBML_DOT-SBML_DOT__peg_._1763

163. menaquinone biosynthesis protein-related (rxn04675_c), EC 2.5.1.64, 4.1.1.71, 4.1.3.-
   CO2 + Pyruvate + SHCHC → 2-Oxoglutarate + H+ + Isochorismate  (cytosol)

164. isopentadecanoyl-Diacylglycerol kinase (rxn10256_c), EC 2.7.1.107
   ATP + 1,2-Diisopentadecanoyl-sn-glycerol ⇌ ADP + 1,2-diisopentadecanoyl-sn-glycerol 3-phosphate  (cytosol)
   Genes: 1624__SBML_DOT-SBML_DOT__peg_._147

165. isopentadecanoyl-phosphatidate cytidylyltransferase (rxn10223_c), EC 2.7.7.41
   CTP + 1,2-diisopentadecanoyl-sn-glycerol 3-phosphate ⇌ PPi + H+ + CDP-1,2-diisopentadecanoylglycerol  (cytosol)
   Genes: 1624__SBML_DOT-SBML_DOT__peg_._339

166. Biuret amidohydrolase (rxn03848_c), EC 3.5.1.84
   H2O + H+ + Biuret ⇌ CO2 + NH3 + Urea  (cytosol)
   Genes: 1624__SBML_DOT-SBML_DOT__peg_._1894 or 1624__SBML_DOT-SBML_DOT__peg_._254

167. diacylglycerol kinase (n-C18:1) (rxn08300_c), EC 2.7.1.107
   ATP + 1,2-Diacyl-sn-glycerol dioctadec-11-enoyl ⇌ ADP + 1,2-dioctadec-11-enoyl-sn-glycerol 3-phosphate  (cytosol)
   Genes: 1624__SBML_DOT-SBML_DOT__peg_._147

168. CDP-diacylglycerol synthetase (n-C18:1) (rxn08312_c), EC 2.7.7.41
   CTP + 1,2-dioctadec-11-enoyl-sn-glycerol 3-phosphate ⇌ PPi + H+ + CDP-1,2-dioctadec-11-enoylglycerol  (cytosol)
   Genes: 1624__SBML_DOT-SBML_DOT__peg_._339

169. diacylglycerol kinase (n-C16:0) (rxn08297_c), EC 2.7.1.107
   ATP + 1,2-Diacyl-sn-glycerol dihexadecanoyl ⇌ ADP + 1,2-dihexadecanoyl-sn-glycerol 3-phosphate  (cytosol)
   Genes: 1624__SBML_DOT-SBML_DOT__peg_._147

170. CDP-diacylglycerol synthetase (n-C16:0) (rxn08309_c), EC 2.7.7.41
   CTP + 1,2-dihexadecanoyl-sn-glycerol 3-phosphate ⇌ PPi + H+ + CDP-1,2-dihexadecanoylglycerol  (cytosol)
   Genes: 1624__SBML_DOT-SBML_DOT__peg_._339

171. isopentadecanoyl-lipoteichoic acid synthesis (n=24), unlinked, D-alanine substituted (rxn10322_c)
   24 ATP + 24 D-Alanine + Isopentadecanoyllipoteichoic acid (n=24), linked, unsubstituted → 24 PPi + 24 AMP + 48 H+ + Isopentadecanoyllipoteichoic acid (n=24), linked, D-alanine substituted  (cytosol)
   Genes: 1624__SBML_DOT-SBML_DOT__peg_._140

172. 14-methyl-trans-pentadec-2-enoyl-ACP:NAD+ oxidoreductase (A-specific) (rxn05450_c), EC 1.3.1.0
   NADH + H+ + 14-methyl-trans-pentadec-2-enoyl-ACP → NAD + 14-methyl-pentadecanoyl-ACP  (cytosol)
   Genes: 1624__SBML_DOT-SBML_DOT__peg_._503

173. Undecaprenyl-diphospho-N-acetylmuramoyl-(N-acetylglucosamine)- (rxn03406_c), EC 6.3.1.2
   ATP + NH3 + Undecaprenyl-diphospho-N-acetylmuramoyl-(N-acetylglucosamine)-L-alanyl-D-glutamyl-L-lysyl-D-alanyl-D-alanine → ADP + Phosphate + H+ + Undecaprenyl-diphospho-N-acetylmuramoyl-(N-acetylglucosamine)-L-alanyl-D-glutaminyl-L-lysyl-D-alanyl-D-alanine  (cytosol)
   Genes: 1624__SBML_DOT-SBML_DOT__peg_._346

174. 10-methyl-trans-undec-2-enoyl-ACP:NAD+ oxidoreductase (A-specific) (rxn05448_c), EC 1.3.1.0
   NADH + H+ + 10-methyl-trans-undec-2-enoyl-ACP → NAD + 10-methyl-undecanoyl-ACP  (cytosol)
   Genes: 1624__SBML_DOT-SBML_DOT__peg_._503

175. 10-methyl-undecanoyl-ACP:malonyl-[acyl-carrier-protein] C-acyltransferase (decarboxylating) (rxn05425_c), EC 2.3.1.0
   Malonyl-acyl-carrierprotein- + 10-methyl-undecanoyl-ACP → CO2 + ACP + 12-methyl-3-oxo-tridecanoyl-ACP  (cytosol)
   Genes: (1624__SBML_DOT-SBML_DOT__peg_._513 or 1624__SBML_DOT-SBML_DOT__peg_._822) and 1624__SBML_DOT-SBML_DOT__peg_._509

176. 6-methyl-trans-hept-2-enoyl-ACP:NAD+ oxidoreductase (A-specific) (rxn05446_c), EC 1.3.1.0
   NADH + H+ + 6-methyl-trans-hept-2-enoyl-ACP → NAD + 6-methyl-heptanoyl-ACP  (cytosol)
   Genes: 1624__SBML_DOT-SBML_DOT__peg_._503

177. 6-methyl-heptanoyl-ACP:malonyl-[acyl-carrier-protein] C-acyltransferase (decarboxylating) (rxn05417_c), EC 2.3.1.0
   Malonyl-acyl-carrierprotein- + 6-methyl-heptanoyl-ACP → CO2 + ACP + 8-methyl-3-oxo-nonanoyl-ACP  (cytosol)
   Genes: (1624__SBML_DOT-SBML_DOT__peg_._513 or 1624__SBML_DOT-SBML_DOT__peg_._822) and 1624__SBML_DOT-SBML_DOT__peg_._509

178. guanylate kinase (GMP:dATP) (rxn09562_c)
   H+ + dATP + GMP ⇌ GDP + dADP  (cytosol)
   Genes: 1624__SBML_DOT-SBML_DOT__peg_._295

179. rxn03282 (rxn03282_c), EC 1.1.1.1
   NAD + 5beta-Cholestane-3alpha,7alpha,26-triol ⇌ NADH + H+ + 3alpha,7alpha-Dihydroxy-5beta-cholestan-26-al  (cytosol)
   Genes: 1624__SBML_DOT-SBML_DOT__peg_._1370 or 1624__SBML_DOT-SBML_DOT__peg_._1487

180. RNA transcription (rxn13784_c)
   → RNA transcription  (cytosol)
   Genes: 1624__SBML_DOT-SBML_DOT__peg_._1001 and 1624__SBML_DOT-SBML_DOT__peg_._1064 and 1624__SBML_DOT-SBML_DOT__peg_._1065 and 1624__SBML_DOT-SBML_DOT__peg_._156 and 1624__SBML_DOT-SBML_DOT__peg_._1784 and 1624__SBML_DOT-SBML_DOT__peg_._1785 and 1624__SBML_DOT-SBML_DOT__peg_._279 and 1624__SBML_DOT-SBML_DOT__peg_._334 and 1624__SBML_DOT-SBML_DOT__peg_._8

181. alpha-D-Hexose 1-phosphate 1,6-phosphomutase (rxn02379_c), EC 5.4.2.2
   alpha-D-Hexose 1-phosphate ⇌ alpha-D-Hexose 6-phosphate  (cytosol)
   Genes: 1624__SBML_DOT-SBML_DOT__peg_._845

182. Acetyl-CoA:maltose O-acetyltransferase (rxn01133_c), EC 2.3.1.79
   Acetyl-CoA + Maltose → CoA + Acetyl-maltose  (cytosol)
   Genes: 1624__SBML_DOT-SBML_DOT__peg_._165

183. isotetradecanoyl-lipoteichoic acid synthesis (n=24), unlinked, D-alanine substituted (rxn10321_c)
   24 ATP + 24 D-Alanine + Isotetradecanoyllipoteichoic acid (n=24), linked, unsubstituted → 24 PPi + 24 AMP + 48 H+ + Isotetradecanoyllipoteichoic acid (n=24), linked, D-alanine substituted  (cytosol)
   Genes: 1624__SBML_DOT-SBML_DOT__peg_._140

184. aminopeptidase (rxn12643_c), EC 3.4.13.18
   H2O + Ala-Leu → L-Alanine + L-Leucine  (cytosol)
   Genes: 1624__SBML_DOT-SBML_DOT__peg_._835 or 1624__SBML_DOT-SBML_DOT__peg_._662

185. Secondary_alcohol:NAD+ oxidoreductase (rxn05872_c), EC 1.1.1.1
   NAD + Secondary alcohol ⇌ NADH + H+ + Ketone  (cytosol)
   Genes: 1624__SBML_DOT-SBML_DOT__peg_._1370 or 1624__SBML_DOT-SBML_DOT__peg_._1487

186. Protein biosynthesis (rxn13782_c)
   → Protein biosynthesis  (cytosol)
   Genes: (1624__SBML_DOT-SBML_DOT__peg_._1014 or 1624__SBML_DOT-SBML_DOT__peg_._1445) and (1624__SBML_DOT-SBML_DOT__peg_._356 or 1624__SBML_DOT-SBML_DOT__peg_._807) and 1624__SBML_DOT-SBML_DOT__peg_._1000 and 1624__SBML_DOT-SBML_DOT__peg_._1002 and 1624__SBML_DOT-SBML_DOT__peg_._1003 and 1624__SBML_DOT-SBML_DOT__peg_._1004 and 1624__SBML_DOT-SBML_DOT__peg_._1008 and 1624__SBML_DOT-SBML_DOT__peg_._1009 and 1624__SBML_DOT-SBML_DOT__peg_._1010 and 1624__SBML_DOT-SBML_DOT__peg_._1011 and 1624__SBML_DOT-SBML_DOT__peg_._1012 and 1624__SBML_DOT-SBML_DOT__peg_._1013 and 1624__SBML_DOT-SBML_DOT__peg_._1015 and 1624__SBML_DOT-SBML_DOT__peg_._1016 and 1624__SBML_DOT-SBML_DOT__peg_._1017 and 1624__SBML_DOT-SBML_DOT__peg_._1018 and 1624__SBML_DOT-SBML_DOT__peg_._1019 and 1624__SBML_DOT-SBML_DOT__peg_._1020 and 1624__SBML_DOT-SBML_DOT__peg_._1021 and 1624__SBML_DOT-SBML_DOT__peg_._1022 and 1624__SBML_DOT-SBML_DOT__peg_._1023 and 1624__SBML_DOT-SBML_DOT__peg_._1024 and 1624__SBML_DOT-SBML_DOT__peg_._1025 and 1624__SBML_DOT-SBML_DOT__peg_._1026 and 1624__SBML_DOT-SBML_DOT__peg_._1027 and 1624__SBML_DOT-SBML_DOT__peg_._1028 and 1624__SBML_DOT-SBML_DOT__peg_._103 and 1624__SBML_DOT-SBML_DOT__peg_._104 and 1624__SBML_DOT-SBML_DOT__peg_._1383 and 1624__SBML_DOT-SBML_DOT__peg_._158 and 1624__SBML_DOT-SBML_DOT__peg_._159 and 1624__SBML_DOT-SBML_DOT__peg_._16 and 1624__SBML_DOT-SBML_DOT__peg_._1766 and 1624__SBML_DOT-SBML_DOT__peg_._1787 and 1624__SBML_DOT-SBML_DOT__peg_._1788 and 1624__SBML_DOT-SBML_DOT__peg_._18 and 1624__SBML_DOT-SBML_DOT__peg_._1808 and 1624__SBML_DOT-SBML_DOT__peg_._1824 and 1624__SBML_DOT-SBML_DOT__peg_._1878 and 1624__SBML_DOT-SBML_DOT__peg_._203 and 1624__SBML_DOT-SBML_DOT__peg_._214 and 1624__SBML_DOT-SBML_DOT__peg_._226 and 1624__SBML_DOT-SBML_DOT__peg_._265 and 1624__SBML_DOT-SBML_DOT__peg_._266 and 1624__SBML_DOT-SBML_DOT__peg_._268 and 1624__SBML_DOT-SBML_DOT__peg_._274 and 1624__SBML_DOT-SBML_DOT__peg_._285 and 1624__SBML_DOT-SBML_DOT__peg_._291 and 1624__SBML_DOT-SBML_DOT__peg_._450 and 1624__SBML_DOT-SBML_DOT__peg_._454 and 1624__SBML_DOT-SBML_DOT__peg_._464 and 1624__SBML_DOT-SBML_DOT__peg_._465 and 1624__SBML_DOT-SBML_DOT__peg_._467 and 1624__SBML_DOT-SBML_DOT__peg_._525 and 1624__SBML_DOT-SBML_DOT__peg_._557 and 1624__SBML_DOT-SBML_DOT__peg_._559 and 1624__SBML_DOT-SBML_DOT__peg_._60 and 1624__SBML_DOT-SBML_DOT__peg_._61 and 1624__SBML_DOT-SBML_DOT__peg_._620 and 1624__SBML_DOT-SBML_DOT__peg_._650 and 1624__SBML_DOT-SBML_DOT__peg_._655 and 1624__SBML_DOT-SBML_DOT__peg_._690 and 1624__SBML_DOT-SBML_DOT__peg_._802 and 1624__SBML_DOT-SBML_DOT__peg_._803 and 1624__SBML_DOT-SBML_DOT__peg_._812 and 1624__SBML_DOT-SBML_DOT__peg_._813 and 1624__SBML_DOT-SBML_DOT__peg_._9 and 1624__SBML_DOT-SBML_DOT__peg_._953 and 1624__SBML_DOT-SBML_DOT__peg_._954 and 1624__SBML_DOT-SBML_DOT__peg_._955 and 1624__SBML_DOT-SBML_DOT__peg_._961 and 1624__SBML_DOT-SBML_DOT__peg_._966 and 1624__SBML_DOT-SBML_DOT__peg_._976 and 1624__SBML_DOT-SBML_DOT__peg_._994 and 1624__SBML_DOT-SBML_DOT__peg_._995

187. isohexadecanoyl-Diacylglycerol kinase (rxn10258_c), EC 2.7.1.107
   ATP + 1,2-Diisohexadecanoyl-sn-glycerol ⇌ ADP + 1,2-diisohexadecanoyl-sn-glycerol 3-phosphate  (cytosol)
   Genes: 1624__SBML_DOT-SBML_DOT__peg_._147

188. isohexadecanoyl-phosphatidate cytidylyltransferase (rxn10225_c), EC 2.7.7.41
   CTP + 1,2-diisohexadecanoyl-sn-glycerol 3-phosphate ⇌ PPi + H+ + CDP-1,2-diisohexadecanoylglycerol  (cytosol)
   Genes: 1624__SBML_DOT-SBML_DOT__peg_._339

189. palmitoyl-lipoteichoic acid synthesis (n=24), unlinked, D-alanine substituted (rxn10316_c)
   24 ATP + 24 D-Alanine + Palmitoyllipoteichoic acid (n=24), linked, unsubstituted → 24 PPi + 24 AMP + 48 H+ + Palmitoyllipoteichoic acid (n=24), linked, D-alanine substituted  (cytosol)
   Genes: 1624__SBML_DOT-SBML_DOT__peg_._140

190. isohexadecanoyl-lipoteichoic acid synthesis (n=24), unlinked, D-alanine substituted (rxn10324_c)
   24 ATP + 24 D-Alanine + Isohexadecanoyllipoteichoic acid (n=24), linked, unsubstituted → 24 PPi + 24 AMP + 48 H+ + Isohexadecanoyllipoteichoic acid (n=24), linked, D-alanine substituted  (cytosol)
   Genes: 1624__SBML_DOT-SBML_DOT__peg_._140

191. UDPglucosamine 4-epimerase (rxn02737_c), EC 5.1.3.16
   UDP-glucosamine ⇌ UDP-galactosamine  (cytosol)
   Genes: 1624__SBML_DOT-SBML_DOT__peg_._1151 or 1624__SBML_DOT-SBML_DOT__peg_._1220 or 1624__SBML_DOT-SBML_DOT__peg_._40 or 1624__SBML_DOT-SBML_DOT__peg_._567

192. 3-Phospho-D-glyceroyl phosphate phosphohydrolase (rxn01103_c), EC 3.6.1.7
   H2O + 1,3-Bisphospho-D-glycerate → Phosphate + H+ + 3-Phosphoglycerate  (cytosol)
   Genes: 1624__SBML_DOT-SBML_DOT__peg_._378

193. Arbutin 6-phosphate glucohydrolase (rxn08025_c), EC 3.2.1.86
   H2O + Arbutin-6P ⇌ D-glucose-6-phosphate + Quinol  (cytosol)
   Genes: 1624__SBML_DOT-SBML_DOT__peg_._1293 or 1624__SBML_DOT-SBML_DOT__peg_._1457 or 1624__SBML_DOT-SBML_DOT__peg_._1652

194. 6-phospho-beta-glucosidase (rxn09992_c)
   H2O + Salicin-6P → D-glucose-6-phosphate + Saligenin  (cytosol)
   Genes: 1624__SBML_DOT-SBML_DOT__peg_._1293 or 1624__SBML_DOT-SBML_DOT__peg_._1457 or 1624__SBML_DOT-SBML_DOT__peg_._1652

195. ATP:erythritol 4-phosphotransferase (rxn01754_c), EC 2.7.1.27
   ATP + Phycite ⇌ ADP + D-Erythritol 4-phosphate  (cytosol)
   Genes: 1624__SBML_DOT-SBML_DOT__peg_._1693

196. 3-Oxooctodecanoyl-ACP:malonyl-[acyl-carrier-protein] C-acyltransferase (decarboxylating) (rxn05460_c), EC 2.3.1.0
   hexadecanoyl-acp + Malonyl-acyl-carrierprotein- → CO2 + ACP + 3-Oxooctodecanoyl-ACP  (cytosol)
   Genes: (1624__SBML_DOT-SBML_DOT__peg_._513 or 1624__SBML_DOT-SBML_DOT__peg_._822) and 1624__SBML_DOT-SBML_DOT__peg_._509

197. rxn04132 (rxn04132_c)
   H2O + 5-Hydroxyisourate → CO2 + H+ + (R)-Allantoin  (cytosol)

198. ATP:viomycin O-phosphotransferase (rxn02576_c), EC 2.7.1.103
   ATP + Viomycin ⇌ ADP + H+ + O-Phosphoviomycin  (cytosol)
   Genes: 1624__SBML_DOT-SBML_DOT__peg_._147

199. anteisopentadecanoyl-Diacylglycerol kinase (rxn10257_c), EC 2.7.1.107
   ATP + 1,2-Dianteisopentadecanoyl-sn-glycerol ⇌ ADP + 1,2-dianteisopentadecanoyl-sn-glycerol 3-phosphate  (cytosol)
   Genes: 1624__SBML_DOT-SBML_DOT__peg_._147

200. anteisopentadecanoyl-phosphatidate cytidylyltransferase (rxn10224_c), EC 2.7.7.41
   CTP + 1,2-dianteisopentadecanoyl-sn-glycerol 3-phosphate ⇌ PPi + H+ + CDP-1,2-dianteisopentadecanoylglycerol  (cytosol)
   Genes: 1624__SBML_DOT-SBML_DOT__peg_._339

201. anteisopentadecanoyl-lipoteichoic acid synthesis (n=24), unlinked, D-alanine substituted (rxn10323_c)
   24 ATP + 24 D-Alanine + Anteisopentadecanoyllipoteichoic acid (n=24), linked, unsubstituted → 24 PPi + 24 AMP + 47 H+ + Anteisopentadecanoyllipoteichoic acid (n=24), linked, D-alanine substituted  (cytosol)
   Genes: 1624__SBML_DOT-SBML_DOT__peg_._140

202. ATP:protein-L-histidine N(pi)-phosphotransferase (rxn06197_c), EC 2.7.13.1
   ATP + Protein histidine ⇌ ADP + H+ + Protein N-pros-phosphohistidine  (cytosol)
   Genes: 1624__SBML_DOT-SBML_DOT__peg_._694 or 1624__SBML_DOT-SBML_DOT__peg_._892 or 1624__SBML_DOT-SBML_DOT__peg_._981

203. L-Serine hydro-lyase (adding homocysteine) (rxn03380_c), EC 4.2.1.22
   L-Serine + Selenohomocysteine ⇌ H2O + Selenocystathionine  (cytosol)
   Genes: 1624__SBML_DOT-SBML_DOT__peg_._1051

204. rxn06750 (rxn06750_c), EC 2.4.99.8
   CMP-N-acetylneuraminate + GM2 ⇌ CMP + H+ + GD2  (cytosol)
   Genes: 1624__SBML_DOT-SBML_DOT__peg_._367

205. 4-methyl-trans-pent-2-enoyl-ACP:NAD+ oxidoreductase (A-specific) (rxn05445_c), EC 1.3.1.0
   NADH + H+ + 4-methyl-trans-pent-2-enoyl-ACP → NAD + 4-methyl-pentanoyl-ACP  (cytosol)
   Genes: 1624__SBML_DOT-SBML_DOT__peg_._503

206. 4-methyl-pentanoyl-ACP:malonyl-[acyl-carrier-protein] C-acyltransferase (decarboxylating) (rxn05413_c), EC 2.3.1.0
   Malonyl-acyl-carrierprotein- + 4-methyl-pentanoyl-ACP → CO2 + ACP + 6-methyl-3-oxo-heptanoyl-ACP  (cytosol)
   Genes: (1624__SBML_DOT-SBML_DOT__peg_._513 or 1624__SBML_DOT-SBML_DOT__peg_._822) and 1624__SBML_DOT-SBML_DOT__peg_._509

207. 12-methyl-trans-tridec-2-enoyl-ACP:NAD+ oxidoreductase (A-specific) (rxn05449_c), EC 1.3.1.0
   NADH + H+ + 12-methyl-trans-tridec-2-enoyl-ACP → NAD + 12-methyl-tridecanoyl-ACP  (cytosol)
   Genes: 1624__SBML_DOT-SBML_DOT__peg_._503

208. 12-methyl-tridecanoyl-ACP:malonyl-[acyl-carrier-protein] C-acyltransferase (decarboxylating) (rxn05429_c), EC 2.3.1.0
   Malonyl-acyl-carrierprotein- + 12-methyl-tridecanoyl-ACP → CO2 + ACP + 14-methyl-3-oxo-pentadecanoyl-ACP  (cytosol)
   Genes: (1624__SBML_DOT-SBML_DOT__peg_._513 or 1624__SBML_DOT-SBML_DOT__peg_._822) and 1624__SBML_DOT-SBML_DOT__peg_._509

209. [Protein]-L-serine epimerase (rxn06870_c), EC 5.1.1.16
   Protein serine ⇌ [Protein]-D-serine  (cytosol)
   Genes: 1624__SBML_DOT-SBML_DOT__peg_._85

210. CMP-N-acetylneuraminate:alpha-N-acetylneuraminyl-2,3-beta-D-galactoside alpha-2,8-N-acetylneuraminyltransferase (rxn06728_c), EC 2.4.99.8
   CMP-N-acetylneuraminate + alpha-N-Acetylneuraminyl-2,3-beta-D-galactosyl-R ⇌ CMP + H+ + alpha-N-Acetylneuraminyl-2,8-alpha-N-acetylneuraminyl-2,3-beta-D- galactosyl-R  (cytosol)
   Genes: 1624__SBML_DOT-SBML_DOT__peg_._367

211. S-Methyl-3-phospho-1-thio-D-glycerate phosphohydrolase (rxn03002_c), EC 3.1.3.14
   H2O + S-Methyl-3-phospho-1-thio-D-glycerate ⇌ Phosphate + H+ + S-Methyl-1-thio-D-glycerate  (cytosol)
   Genes: 1624__SBML_DOT-SBML_DOT__peg_._1146

212. Lysolecithin 2,3-acylmutase (rxn02391_c), EC 5.4.1.1
   3-Lysolecithin ⇌ 2-Lysolecithin  (cytosol)
   Genes: 1624__SBML_DOT-SBML_DOT__peg_._725 or 1624__SBML_DOT-SBML_DOT__peg_._757

213. 3-Hydroxy-2-methylpropanoate:NAD+ oxidoreductase (rxn01480_c), EC 1.1.1.31
   NAD + 3-Hydroxyisobutyrate ⇌ NADH + H+ + 3-Oxo-2-methylpropanoate  (cytosol)
   Genes: 1624__SBML_DOT-SBML_DOT__peg_._1720

214. Dihydrolipoamide:NAD+ oxidoreductase (rxn01241_c), EC 1.8.1.4
   NAD + Dihydrolipoamide ⇌ NADH + H+ + Lipoamide  (cytosol)
   Genes: 1624__SBML_DOT-SBML_DOT__peg_._1733 or 1624__SBML_DOT-SBML_DOT__peg_._898

215. diacylglycerol kinase (n-C12:0) (rxn08294_c), EC 2.7.1.107
   ATP + 1,2-Diacyl-sn-glycerol didodecanoyl ⇌ ADP + 1,2-didodecanoyl-sn-glycerol 3-phosphate  (cytosol)
   Genes: 1624__SBML_DOT-SBML_DOT__peg_._147

216. CDP-diacylglycerol synthetase (n-C12:0) (rxn08306_c), EC 2.7.7.41
   CTP + 1,2-didodecanoyl-sn-glycerol 3-phosphate ⇌ PPi + H+ + CDP-1,2-didodecanoylglycerol  (cytosol)
   Genes: 1624__SBML_DOT-SBML_DOT__peg_._339

217. 6-phospho-beta-D-glucosyl-(1->4)-D-glucose 6-phosphoglucohydrolase (rxn00608_c), EC 3.2.1.86
   H2O + cellobiose 6-phoshate → D-Glucose + D-glucose-6-phosphate  (cytosol)
   Genes: (1624__SBML_DOT-SBML_DOT__peg_._1293 or 1624__SBML_DOT-SBML_DOT__peg_._1457 or 1624__SBML_DOT-SBML_DOT__peg_._1652) or (1624__SBML_DOT-SBML_DOT__peg_._1293 or 1624__SBML_DOT-SBML_DOT__peg_._1457 or 1624__SBML_DOT-SBML_DOT__peg_._1652)

218. 8-methyl-trans-non-2-enoyl-ACP:NAD+ oxidoreductase (A-specific) (rxn05447_c), EC 1.3.1.0
   NADH + H+ + 8-methyl-trans-non-2-enoyl-ACP → NAD + 8-methyl-nonanoyl-ACP  (cytosol)
   Genes: 1624__SBML_DOT-SBML_DOT__peg_._503

219. 8-methyl-nonanoyl-ACP:malonyl-[acyl-carrier-protein] C-acyltransferase (decarboxylating) (rxn05421_c), EC 2.3.1.0
   Malonyl-acyl-carrierprotein- + 8-methyl-nonanoyl-ACP → CO2 + ACP + 10-methyl-3-oxo-undecanoyl-ACP  (cytosol)
   Genes: (1624__SBML_DOT-SBML_DOT__peg_._513 or 1624__SBML_DOT-SBML_DOT__peg_._822) and 1624__SBML_DOT-SBML_DOT__peg_._509

220. Undecaprenyl-diphospho-N-acetylmuramoyl-(N-acetylglucosamine)- (rxn03409_c), EC 6.3.1.2
   ATP + NH3 + Undecaprenyl-diphospho-N-acetylmuramoyl--N-acetylglucosamine-L-ala-D-glu-meso-2-6-diaminopimeloyl-D-ala-D-ala → ADP + Phosphate + H+ + Undecaprenyl-diphospho-N-acetylmuramoyl-(N-acetylglucosamine)-L-alanyl-D-glutaminyl-meso-2,6-diaminopimeloyl-D-alanyl-D-alanine  (cytosol)
   Genes: 1624__SBML_DOT-SBML_DOT__peg_._346

221. adenylate kinase (Inorganic triphosphate) (rxn10052_c)
   AMP + Triphosphate ⇌ ADP + PPi  (cytosol)
   Genes: 1624__SBML_DOT-SBML_DOT__peg_._1006

222. rxn04133 (rxn04133_c)
   H2O + 5-Hydroxyisourate → CO2 + H+ + Allantoin  (cytosol)

223. Acetamide amidohydrolase (rxn00231_c), EC 3.5.1.4
   H2O + Acetamide → NH3 + Acetate  (cytosol)
   Genes: 1624__SBML_DOT-SBML_DOT__peg_._1428

224. hydrogen peroxide reductase (thioredoxin) (rxn09296_c), EC 1.11.1.-
   H2O2 + trdrd → 2 H2O + trdox  (cytosol)
   Genes: Thioredoxin or Thioredoxin

225. trans-Octodec-2-enoyl-ACP:NAD+ oxidoreductase (A-specific) (rxn05464_c), EC 1.3.1.0
   NADH + H+ + trans-Octodec-2-enoyl-ACP → NAD + Octodecanoyl-ACP  (cytosol)
   Genes: 1624__SBML_DOT-SBML_DOT__peg_._503

226. isotetradecanoyl-Diacylglycerol kinase (rxn10255_c), EC 2.7.1.107
   ATP + 1,2-Diisotetradecanoyl-sn-glycerol ⇌ ADP + 1,2-diisotetradecanoyl-sn-glycerol 3-phosphate  (cytosol)
   Genes: 1624__SBML_DOT-SBML_DOT__peg_._147

227. isotetradecanoyl-phosphatidate cytidylyltransferase (rxn10222_c), EC 2.7.7.41
   CTP + 1,2-diisotetradecanoyl-sn-glycerol 3-phosphate ⇌ PPi + H+ + CDP-1,2-diisotetradecanoylglycerol  (cytosol)
   Genes: 1624__SBML_DOT-SBML_DOT__peg_._339

228. rxn06759 (rxn06759_c), EC 2.4.99.8
   CMP-N-acetylneuraminate + GM1 ⇌ CMP + H+ + GD1b  (cytosol)
   Genes: 1624__SBML_DOT-SBML_DOT__peg_._367

229. diacylglycerol kinase (n-C14:0) (rxn08295_c), EC 2.7.1.107
   ATP + 1,2-Diacyl-sn-glycerol ditetradecanoyl ⇌ ADP + 1,2-ditetradecanoyl-sn-glycerol 3-phosphate  (cytosol)
   Genes: 1624__SBML_DOT-SBML_DOT__peg_._147

230. CDP-diacylglycerol synthetase (n-C14:0) (rxn08307_c), EC 2.7.7.41
   CTP + 1,2-ditetradecanoyl-sn-glycerol 3-phosphate ⇌ PPi + H+ + CDP-1,2-ditetradecanoylglycerol  (cytosol)
   Genes: 1624__SBML_DOT-SBML_DOT__peg_._339

231. 2-dehydropantoate formaldehyde-lyase (3-methyl-2-oxobutanoate-forming) (rxn00905_c), EC 2.1.2.11, 4.1.2.12
   2-Dehydropantoate ⇌ Formaldehyde + 3-Methyl-2-oxobutanoate  (cytosol)
   Genes: 1624__SBML_DOT-SBML_DOT__peg_._233

232. formaldehyde:NAD+ oxidoreductase (mycothiol-formylating) (rxn03618_c), EC 1.2.1.-, 1.2.1.66
   NAD + Formaldehyde + Mycothiol ⇌ NADH + H+ + S-Formylmycothiol  (cytosol)
   Genes: 1624__SBML_DOT-SBML_DOT__peg_._1839

233. diacylglycerol kinase (n-C16:1) (rxn08298_c), EC 2.7.1.107
   ATP + 1,2-Diacyl-sn-glycerol dihexadec-9-enoyl ⇌ ADP + 1,2-dihexadec-9-enoyl-sn-glycerol 3-phosphate  (cytosol)
   Genes: 1624__SBML_DOT-SBML_DOT__peg_._147

234. CDP-diacylglycerol synthetase (n-C16:1) (rxn08310_c), EC 2.7.7.41
   CTP + 1,2-dihexadec-9-enoyl-sn-glycerol 3-phosphate ⇌ PPi + H+ + CDP-1,2-dihexadec-9-enoylglycerol  (cytosol)
   Genes: 1624__SBML_DOT-SBML_DOT__peg_._339

235. (S)-2-methylbutanoyl-CoA:oxygen 2,3-oxidoreductase (rxn02268_c), EC 1.3.99.2
   2 H2O + 2 Tiglyl-CoA → O2 + 2 2-Methylbutyryl-CoA  (cytosol)

236. anteisoheptadecanoyl-UDP-glucosyltransferase (monoglucosyl) (rxn10284_c)
   UDP-glucose + 1,2-Dianteisoheptadecanoyl-sn-glycerol → UDP + Monoglucosyl-1,2 dianteisoheptadecanoylglycerol  (cytosol)

237. anteisoheptadecanoyl-UDP-glucosyltransferase (diglucosyl) (rxn10275_c)
   UDP-glucose + Monoglucosyl-1,2 dianteisoheptadecanoylglycerol → UDP + Diglucosyl-1,2 dianteisoheptadecanoylglycerol  (cytosol)

238. anteisoheptadecanoyl-lipoteichoic acid synthesis (n=24), linked, unsubstituted (rxn10293_c), EC 2.7.8.12
   24 CDPglycerol + Diglucosyl-1,2 dianteisoheptadecanoylglycerol → 24 CMP + 24 H+ + Anteisoheptadecanoyllipoteichoic acid (n=24), linked, unsubstituted  (cytosol)

239. anteisoheptadecanoyl-lipoteichoic acid synthesis (n=24), unlinked, D-alanine substituted (rxn10320_c)
   24 ATP + 24 D-Alanine + Anteisoheptadecanoyllipoteichoic acid (n=24), linked, unsubstituted → 24 PPi + 24 AMP + 48 H+ + Anteisoheptadecanoyllipoteichoic acid (n=24), linked, D-alanine substituted  (cytosol)
   Genes: 1624__SBML_DOT-SBML_DOT__peg_._140

240. anteisoheptadecanoyl-lipoteichoic acid synthesis (n=24), linked, glucose substituted (rxn10302_c), EC 2.4.1.52
   24 UDP-glucose + Anteisoheptadecanoyllipoteichoic acid (n=24), linked, unsubstituted → 24 UDP + Anteisoheptadecanoyllipoteichoic acid (n=24), linked, glucose substituted  (cytosol)

241. anteisoheptadecanoyl-lipoteichoic acid synthesis (n=24), linked, N-acetylglucosamine substituted (rxn10311_c), EC 2.7.8.-
   24 UDP-N-acetylglucosamine + Anteisoheptadecanoyllipoteichoic acid (n=24), linked, unsubstituted → 24 UDP + Anteisoheptadecanoyllipoteichoic acid (n=24), linked, N-acetyl-D-glucosamine  (cytosol)

242. Lysophospholipase L1 (2-acylglycerophosphoglycerol, n-C18:0) (periplasm) (rxn08815_c), EC 3.1.1.5
   H+ + ocdca + Glycerophosphoglycerol → H2O + 1-Acyl-sn-glycero-3-phosphoglycerol octadecanoyl  (cytosol)

243. Phospholipase A2 (phosphatidylglycerol, n-C18:0) (periplasm) (rxn09163_c), EC 3.1.1.4
   H+ + ocdca + 1-Acyl-sn-glycero-3-phosphoglycerol octadecanoyl → H2O + Phosphatidylglycerol dioctadecanoyl  (cytosol)

244. stearoyl-cardiolipin synthase (rxn10336_c)
   2 Phosphatidylglycerol dioctadecanoyl → Glycerol + Stearoylcardiolipin (B. subtilis)  (cytosol)

245. CDP-glycerol:poly(glycerophosphate) glycerophosphotransferase (rxn10192_c), EC 2.7.8.12
   45 CDPglycerol + N-Acetyl-beta-D-mannosaminyl-1,4-N-acetyl-D- glucosaminyldiphosphoundecaprenol → 45 CMP + 45 H+ + Prenol-45n teichoic acid  (cytosol)

246. D-alanine-poly(phosphoribitol) ligase (rxn10191_c), EC 6.1.1.13
   45 ATP + 45 D-Alanine + Prenol-45n teichoic acid → 45 PPi + 45 AMP + 90 H+ + Prenol-45n teichoic acid-alanine substituted  (cytosol)
   Genes: 1624__SBML_DOT-SBML_DOT__peg_._140 and 1624__SBML_DOT-SBML_DOT__peg_._142 and 1624__SBML_DOT-SBML_DOT__peg_._143

247. Poly(glycerol-phosphate) alpha-glucosyltransferase (rxn10193_c), EC 2.4.1.52
   45 UDP-glucose + Prenol-45n teichoic acid → 45 UDP + Prenol-45n teichoic acid-glucose substituted  (cytosol)

248. 2-octaprenyl-6-methoxyphenol hydroxylase (rxn12224_c)
   O2 + 2-Octaprenyl-6-methoxyphenol → H2O + 2-Octaprenyl-6-methoxy-1,4-benzoquinone  (cytosol)

249. stearoyl-UDP-glucosyltransferase (monoglucosyl) (rxn10282_c)
   UDP-glucose + 1,2-Diacyl-sn-glycerol dioctadecanoyl → UDP + Monoglucosyl-1,2 distearoylglycerol  (cytosol)

250. stearoyl-UDP-glucosyltransferase (diglucosyl) (rxn10273_c)
   UDP-glucose + Monoglucosyl-1,2 distearoylglycerol → UDP + Diglucosyl-1,2 distearoylglycerol  (cytosol)

251. stearoyl-lipoteichoic acid synthesis (n=24), linked, unsubstituted (rxn10291_c), EC 2.7.8.12
   24 CDPglycerol + Diglucosyl-1,2 distearoylglycerol → 24 CMP + 24 H+ + Stearoyllipoteichoic acid (n=24), linked, unsubstituted  (cytosol)

252. stearoyl-lipoteichoic acid synthesis (n=24), unlinked, D-alanine substituted (rxn10318_c)
   24 ATP + 24 D-Alanine + Stearoyllipoteichoic acid (n=24), linked, unsubstituted → 24 PPi + 24 AMP + 48 H+ + Stearoyllipoteichoic acid (n=24), linked, D-alanine substituted  (cytosol)
   Genes: 1624__SBML_DOT-SBML_DOT__peg_._140

253. stearoyl-lipoteichoic acid synthesis (n=24), linked, N-acetylglucosamine substituted (rxn10309_c), EC 2.7.8.-
   24 UDP-N-acetylglucosamine + Stearoyllipoteichoic acid (n=24), linked, unsubstituted → 24 UDP + Stearoyllipoteichoic acid (n=24), linked, N-acetyl-D-glucosamine  (cytosol)

254. stearoyl-lipoteichoic acid synthesis (n=24), linked, glucose substituted (rxn10300_c), EC 2.4.1.52
   24 UDP-glucose + Stearoyllipoteichoic acid (n=24), linked, unsubstituted → 24 UDP + Stearoyllipoteichoic acid (n=24), linked, glucose substituted  (cytosol)

255. TECA4S (rxn10197_c)
   H2O + 30 UDP-glucose + 30 UDP-N-acetyl-D-galactosamine → 30 UDP + 30 H+ + 30 UMP + tcam  (cytosol)

256. isoheptadecanoyl-UDP-glucosyltransferase (monoglucosyl) (rxn10283_c)
   UDP-glucose + 1,2-Diisoheptadecanoyl-sn-glycerol → UDP + Monoglucosyl-1,2 diisoheptadecanoylglycerol  (cytosol)

257. isoheptadecanoyl-UDP-glucosyltransferase (diglucosyl) (rxn10274_c)
   UDP-glucose + Monoglucosyl-1,2 diisoheptadecanoylglycerol → UDP + Diglucosyl-1,2 diisoheptadecanoylglycerol  (cytosol)

258. isoheptadecanoyl-lipoteichoic acid synthesis (n=24), linked, unsubstituted (rxn10292_c), EC 2.7.8.12
   24 CDPglycerol + Diglucosyl-1,2 diisoheptadecanoylglycerol → 24 CMP + 24 H+ + Isoheptadecanoyllipoteichoic acid (n=24), linked, unsubstituted  (cytosol)

259. isoheptadecanoyl-lipoteichoic acid synthesis (n=24), unlinked, D-alanine substituted (rxn10319_c)
   24 ATP + 24 D-Alanine + Isoheptadecanoyllipoteichoic acid (n=24), linked, unsubstituted → 24 PPi + 24 AMP + 48 H+ + Isoheptadecanoyllipoteichoic acid (n=24), linked, D-alanine substituted  (cytosol)
   Genes: 1624__SBML_DOT-SBML_DOT__peg_._140

260. isoheptadecanoyl-lipoteichoic acid synthesis (n=24), linked, N-acetylglucosamine substituted (rxn10310_c), EC 2.7.8.-
   24 UDP-N-acetylglucosamine + Isoheptadecanoyllipoteichoic acid (n=24), linked, unsubstituted → 24 UDP + Isoheptadecanoyllipoteichoic acid (n=24), linked, N-acetyl-D-glucosamine  (cytosol)

261. isoheptadecanoyl-lipoteichoic acid synthesis (n=24), linked, glucose substituted (rxn10301_c), EC 2.4.1.52
   24 UDP-glucose + Isoheptadecanoyllipoteichoic acid (n=24), linked, unsubstituted → 24 UDP + Isoheptadecanoyllipoteichoic acid (n=24), linked, glucose substituted  (cytosol)

262. Adenosine 3',5'-bisphosphate 3'-phosphohydrolase (rxn00137_c), EC 3.1.3.7
   H2O + Adenosine 3-5-bisphosphate → Phosphate + AMP  (cytosol)

263. 2-octaprenylphenol hydroxylase (rxn12225_c)
   O2 + 2 2-Octaprenylphenol → 2 2-Octaprenyl-6-hydroxyphenol  (cytosol)

264. biotin-carboxyl-carrier-protein:carbon-dioxide ligase (ADP-forming) (rxn06672_c), EC 6.3.4.14
   ATP + H2CO3 + Holo-[carboxylase] ⇌ ADP + Phosphate + H+ + Carboxybiotin-carboxyl-carrier protein  (cytosol)
   Genes: 1624__SBML_DOT-SBML_DOT__peg_._1852 and 1624__SBML_DOT-SBML_DOT__peg_._506 and 1624__SBML_DOT-SBML_DOT__peg_._508

265. Acetyl-CoA:carbon-dioxide ligase (ADP-forming) (rxn06673_c), EC 6.4.1.2
   Acetyl-CoA + Carboxybiotin-carboxyl-carrier protein → Malonyl-CoA + Holo-[carboxylase]  (cytosol)
   Genes: 1624__SBML_DOT-SBML_DOT__peg_._504 and 1624__SBML_DOT-SBML_DOT__peg_._505

266. NADH dehydrogenase (menaquinone-8 & 0 protons) (rxn08971_c), EC 1.6.5.3
   NADH + H+ + Menaquinone 8 → NAD + Menaquinol 8  (cytosol)
   Genes: 1624__SBML_DOT-SBML_DOT__peg_._1442 or 1624__SBML_DOT-SBML_DOT__peg_._1718 or 1624__SBML_DOT-SBML_DOT__peg_._604

267. glycogen synthase (ADPGlc) (rxn08615_c), EC 2.4.1.21
   ADPglucose + glycogen(n-1) ⇌ ADP + Glycogen  (cytosol)
   Genes: 1624__SBML_DOT-SBML_DOT__peg_._857

268. 1,4-alpha-glucan-branching enzyme (rxn05740_c)
   Phosphate + Glycogen ⇌ Glucose-1-phosphate + glycogen(n-1)  (cytosol)
   Genes: 1624__SBML_DOT-SBML_DOT__peg_._856

269. L-Lactate dehydrogenase (menaquinone) (rxn08793_c), EC 1.1.2.3
   L-Lactate + Menaquinone 8 → Pyruvate + Menaquinol 8  (cytosol)
   Genes: 1624__SBML_DOT-SBML_DOT__peg_._1246 or 1624__SBML_DOT-SBML_DOT__peg_._253 or 1624__SBML_DOT-SBML_DOT__peg_._973

270. 1,4-dihydroxy-2-naphthoate octaprenyltransferase (rxn05267_c)
   NADH + CO2 + PPi + H+ + 2dmmq7 → NAD + 1-4-Dihydroxy-2-naphthoate + all-trans-Heptaprenyl diphosphate  (cytosol)

271. rxn12008 (rxn12008_c), EC 2.5.1.-
   Isopentenyldiphosphate + all-trans-Heptaprenyl diphosphate → PPi + H+ + Farnesylfarnesylgeraniol  (cytosol)

272. S-adenosylmethione:2-demthylmenaquinone methyltransferase (menaquinone 7) (rxn13661_c)
   S-Adenosyl-homocysteine + H+ + Menaquinone 7 → S-Adenosyl-L-methionine + 2dmmq7  (cytosol)

273. S-adenosylmethione:2-demethylmenaquinone methyltransferase (rxn10094_c)
   S-Adenosyl-L-methionine + 2-Demethylmenaquinone 8 → S-Adenosyl-homocysteine + H+ + Menaquinone 8  (cytosol)